One subsystem of Model Exported from COBRA Toolbox (jensenlab/BacterAI), a genome-scale metabolic model of an organism or community that the file does not name: 42 reactions and 41 genes.
The model file names no subsystems; reactions are grouped by the subsystem or pathway that their identifiers have in BiGG, VMH, KEGG or MetaCyc, so a group may be only a fragment of its pathway.

1. ATP:AMP phosphotransferase, EC 2.7.4.3
   ATP + AMP + H+ -> 2 ADP  (cytosol)
   Genes: SMU_2005

2. ATP phosphohydrolase (protein-secreting), EC 7.1.2.2
   H2O [cytosol] + ATP [cytosol] + 2 H+ [cytosol] -> ADP [cytosol] + Phosphate [cytosol] + 3 H+ [extracellular space]
   Genes: SMU_1527 and SMU_1528 and SMU_1529 and SMU_1530 and SMU_1531 and SMU_1532 and SMU_1533 and SMU_1534

3. 5-Phosphoribosylamine:pyrophosphate phosphoribosyltransferase, EC 2.4.2.14
   H2O + L-Glutamine + PRPP -> PPi + L-Glutamate + H+ + 5-Phosphoribosylamine  (cytosol)
   Genes: SMU_32

4. 5-Phospho-D-ribosylamine:glycine ligase (ADP-forming), EC 6.3.4.13
   ATP + Glycine + 5-Phosphoribosylamine -> ADP + Phosphate + H+ + Glycinamide ribonucleotide  (cytosol)
   Genes: SMU_48

5. 10-Formyltetrahydrofolate:5'-phosphoribosylglycinamide, EC 2.1.2.2
   10-Formyltetrahydrofolate + Glycinamide ribonucleotide -> H+ + Tetrahydrofolate + N-Formyl-GAR  (cytosol)
   Genes: SMU_35

6. 5'-Phosphoribosylformylglycinamide:L-glutamine amido-ligase, EC 6.3.5.3
   H2O + ATP + L-Glutamine + N-Formyl-GAR -> ADP + Phosphate + L-Glutamate + H+ + 5-Phosphoribosylformylglycinamidine  (cytosol)
   Genes: SMU_30

7. 2-(Formamido)-N1-(5-phosphoribosyl)acetamidine cyclo-ligase, EC 6.3.3.1
   ATP + 5-Phosphoribosylformylglycinamidine -> ADP + Phosphate + H+ + Aminoimidazole ribotide  (cytosol)
   Genes: SMU_34

8. 5-amino-1-(5-phospho-D-ribosyl)imidazole:carbon-dioxide ligase, EC 6.3.4.18
   ATP + H2CO3 + Aminoimidazole ribotide -> ADP + Phosphate + H+ + 5-phosphoribosyl-5-carboxyaminoimidazole  (cytosol)
   Genes: SMU_51

9. 5-carboxyamino-1-(5-phospho-D-ribosyl)imidazole carboxymutase, EC 5.4.99.18
   5-phosphoribosyl-5-carboxyaminoimidazole -> 5-Phosphoribosyl-4-carboxy-5-aminoimidazole  (cytosol)
   Genes: SMU_50

10. 1-(5-Phosphoribosyl)-5-amino-4-carboxyimidazole:L-aspartate ligase, EC 6.3.2.6
   ATP + L-Aspartate + 5-Phosphoribosyl-4-carboxy-5-aminoimidazole -> ADP + Phosphate + H+ + 5'-Phosphoribosyl-4-(N-succinocarboxamide)-5-aminoimidazole  (cytosol)
   Genes: SMU_29

11. 1-(5'-Phosphoribosyl)-5-amino-4-(N-succinocarboxamide)-imidazole, EC 4.3.2.2
   5'-Phosphoribosyl-4-(N-succinocarboxamide)-5-aminoimidazole <-> H+ + Fumarate + 5-Aminoimidazole-4-carboxamide ribotide  (cytosol)
   Genes: SMU_59

12. N6-(1,2-Dicarboxyethyl)AMP AMP-lyase, EC 4.3.2.2
   Adenylosuccinate <-> AMP + Fumarate  (cytosol)
   Genes: SMU_59

13. 10-Formyltetrahydrofolate:5'-phosphoribosyl-5-amino-4-, EC 2.1.2.3
   10-Formyltetrahydrofolate + 5-Aminoimidazole-4-carboxamide ribotide -> Tetrahydrofolate + 5-Formamido-1-(5-phosphoribosyl)imidazole-4-carboxamide  (cytosol)
   Genes: SMU_37

14. IMP 1,2-hydrolase (decyclizing), EC 3.5.4.10
   5-Formamido-1-(5-phosphoribosyl)imidazole-4-carboxamide <-> H2O + IMP  (cytosol)
   Genes: SMU_37

15. IMP:NAD+ oxidoreductase, EC 1.1.1.205
   H2O + NAD + IMP <-> NADH + H+ + XMP  (cytosol)
   Genes: SMU_2157

16. Xanthosine-5'-phosphate:L-glutamine amido-ligase (AMP-forming), EC 6.3.5.2
   H2O + ATP + L-Glutamine + XMP -> PPi + AMP + L-Glutamate + 3 H+ + GMP  (cytosol)
   Genes: SMU_1066 or SMU_1228c

17. ATP:(d)GMP phosphotransferase, EC 2.7.4.8
   ATP + H+ + GMP -> ADP + GDP  (cytosol)
   Genes: SMU_478

18. Guanosine 5'-monophosphate phosphohydrolase, EC 3.1.3.5
   H2O + GMP -> Phosphate + Guanosine  (cytosol)
   Genes: SMU_1213c

19. guanosine:orthophosphate ribosyltransferase, EC 2.4.2.1
   Phosphate + Guanosine <-> Guanine + Ribose 1-phosphate  (cytosol)
   Genes: SMU_1227 or SMU_1229 or SMU_2126c

20. GMP:pyrophosphate phosphoribosyltransferase, EC 2.4.2.8
   PRPP + Guanine -> PPi + H+ + GMP  (cytosol)
   Genes: SMU_14

21. Deoxyguanosine:orthophosphate ribosyltransferase, EC 2.4.2.1
   Phosphate + Deoxyguanosine <-> Guanine + deoxyribose-1-phosphate  (cytosol)
   Genes: SMU_1227 or SMU_1229 or SMU_2126c

22. Deoxyadenosine:orthophosphate ribosyltransferase, EC 2.4.2.1
   Phosphate + Deoxyadenosine <-> Adenine + deoxyribose-1-phosphate  (cytosol)
   Genes: SMU_1227 or SMU_1229 or SMU_2126c

23. AMP:pyrophosphate phosphoribosyltransferase, EC 2.4.2.7
   PRPP + Adenine -> PPi + AMP + H+  (cytosol)
   Genes: SMU_1467

24. Adenosine:orthophosphate ribosyltransferase, EC 2.4.2.1
   Adenine + Ribose 1-phosphate <-> Phosphate + Adenosine  (cytosol)
   Genes: SMU_1227 or SMU_1229 or SMU_2126c

25. Adenosine aminohydrolase, EC 3.5.4.4
   H2O + H+ + Adenosine -> Ammonium + Inosine  (cytosol)
   Genes: SMU_1295

26. inosine:orthophosphate ribosyltransferase, EC 2.4.2.1
   Phosphate + Inosine <-> Hypoxanthine + Ribose 1-phosphate  (cytosol)
   Genes: SMU_1227 or SMU_1229 or SMU_2126c

27. IMP:pyrophosphate phosphoribosyltransferase, EC 2.4.2.8
   PRPP + Hypoxanthine -> PPi + H+ + IMP  (cytosol)
   Genes: SMU_14

28. IMP:L-aspartate ligase (GDP-forming), EC 6.3.4.4
   GTP + L-Aspartate + IMP -> Phosphate + GDP + 2 H+ + Adenylosuccinate  (cytosol)
   Genes: SMU_268

29. Inosine 5'-monophosphate phosphohydrolase, EC 3.1.3.5
   H2O + IMP -> Phosphate + Inosine  (cytosol)
   Genes: SMU_1213c

30. Deoxyinosine:orthophosphate ribosyltransferase, EC 2.4.2.1
   Phosphate + Deoxyinosine <-> Hypoxanthine + deoxyribose-1-phosphate  (cytosol)
   Genes: SMU_1227 or SMU_1229 or SMU_2126c

31. Deoxyadenosine aminohydrolase, EC 3.5.4.4
   H2O + H+ + Deoxyadenosine -> Ammonium + Deoxyinosine  (cytosol)
   Genes: SMU_1295

32. XTP pyrophosphohydrolase, EC 3.6.1.66
   H2O + XTP -> PPi + 2 H+ + XMP  (cytosol)
   Genes: SMU_1717c

33. Ribonucleotide reductase: ADP, EC 1.17.4.1
   ADP + Reduced thioredoxin -> H2O + dADP + Oxidized thioredoxin  (cytosol)
   Genes: SMU_667 and SMU_668c

34. dATP:pyruvate O2-phosphotransferase, EC 2.7.1.40
   Phosphoenolpyruvate + H+ + dADP -> Pyruvate + dATP  (cytosol)
   Genes: SMU_1190

35. Ribonucleotide reductase: GDP, EC 1.17.4.1
   GDP + Reduced thioredoxin -> H2O + Oxidized thioredoxin + dGDP  (cytosol)
   Genes: SMU_667 and SMU_668c

36. dATP:pyruvate O2-phosphotransferase, EC 2.7.1.40
   Phosphoenolpyruvate + H+ + dGDP -> Pyruvate + dGTP  (cytosol)
   Genes: SMU_1190

37. GTP:pyruvate O2-phosphotransferase, EC 2.7.1.40
   GDP + Phosphoenolpyruvate + H+ -> Pyruvate + GTP  (cytosol)
   Genes: SMU_1190

38. Adenosine 5'-monophosphate phosphohydrolase, EC 3.1.3.5
   H2O + AMP -> Phosphate + Adenosine  (cytosol)
   Genes: SMU_1213c

39. ATP:carbamate phosphotransferase, EC 2.7.2.2
   ADP + 2 H+ + Carbamoylphosphate -> ATP + CO2 + Ammonium  (cytosol)
   Genes: SMU_265

40. ATP:sulfate adenylyltransferase, EC 2.7.7.4
   ATP + Sulfate <-> PPi + Adenylyl sulfate (APS)  (cytosol)
   Genes: SMU_Gap6

41. ATP:adenylylsulfate 3'-phosphotransferase, EC 2.7.1.25
   ATP + Adenylyl sulfate (APS) -> ADP + 3-phosphoadenylyl sulfate + H+  (cytosol)
   Genes: SMU_Gap7

42. ATP:GTP 3'-pyrophosphotransferase, EC 2.7.6.5
   ATP + GTP -> AMP + 2 H+ + Guanosine 3'-diphosphate 5'-triphosphate  (cytosol)
   Genes: SMU_1046c or SMU_2044 or SMU_926

Subsystem: Purine metabolism